One subsystem of S1SBMLmodel (Benjamin-Reyes-S/MitoCore-curation-workflow), a genome-scale metabolic model of Homo sapiens: 9 reactions and 4 genes.

1. LYSOXc MitoCore L-Lysine + Oxygen + H2O --> 6-Amino-2-oxohexanoate + Ammonia + Hydrogen peroxide, EC 1.4.3.14, 1.4.3.2
   H2O + Oxygen + L-Lysine -> Hydrogen peroxide + Ammonia + 6-Amino-2-oxohexanoate  (cytosol)
   Genes: unknown gene

2. PPD2CSPc MitoCore 6-Amino-2-oxohexanoate --> delta1-Piperideine-2-carboxylate + H2O
   6-Amino-2-oxohexanoate <-> H2O + delta1-Piperideine-2-carboxylate  (cytosol)
   Genes: Non-Enzymatic

3. 1PPDCRc MitoCore delta1-Piperideine-2-carboxylate + NADH + H+ --> L-Pipecolate + NAD+, EC 1.5.1.1, 1.5.1.21, 1.5.1.49
   H + delta1-Piperideine-2-carboxylate + NADH -> L-Pipecolate + NAD  (cytosol)
   Genes: unknown gene

4. LPCOXc MitoCore L-Pipecolate + Oxygen --> (S)-2,3,4,5-Tetrahydropyridine-2-carboxylate + Hydrogen peroxide, EC 1.5.3.7
   Oxygen + L-Pipecolate -> Hydrogen peroxide + H + (S)-2,3,4,5-Tetrahydropyridine-2-carboxylate  (cytosol)
   Genes: PIPOX

5. RE1254C (S)-2,3,4,5-Tetrahydropyridine-2-carboxylate + H2O --> L-2-Aminoadipate 6-semialdehyde, EC 1.4.1.18
   H2O + H + (S)-2,3,4,5-Tetrahydropyridine-2-carboxylate <-> L-2-Aminoadipate 6-semialdehyde  (cytosol)
   Genes: unknown gene

6. r0594 L-2-Aminoadipate6-semialdehyde+NAD++H2O-->L-2-Aminoadipate+NADH+H+, EC 1.2.1.31
   H2O + NAD + L-2-Aminoadipate 6-semialdehyde -> 2 H + NADH + L-2-Aminoadipate  (cytosol)
   Genes: ALDH7A1

7. 2AMADPTmB MitoCore Oxodicarboxylate carrier (ODC) - L-aminoadipate (in) for oxoglutarate (out)
   2-Oxoglutarate [mitochondrion] + L-2-Aminoadipate [cytosol] + 0.82 Proton Motive Force [cytosol] -> 2-Oxoglutarate [cytosol] + L-2-Aminoadipate [mitochondrion] + 0.82 Proton Motive Force [mitochondrion]
   Genes: SLC25A21

8. 2AMADPTmC MitoCore Oxodicarboxylate carrier (ODC) reverse - L-aminoadipate (out) for oxoglutarate (in)
   2-Oxoglutarate [cytosol] + L-2-Aminoadipate [mitochondrion] + H [cytosol] + 0.18 Proton Motive Force [cytosol] -> 2-Oxoglutarate [mitochondrion] + L-2-Aminoadipate [cytosol] + H [mitochondrion] + 0.18 Proton Motive Force [mitochondrion]
   Genes: SLC25A21

9. 1PPDCRc NADPH MitoCore delta1-Piperideine-2-carboxylate + NADPH + H+ --> L-Pipecolate + NADP+, EC 1.5.1.1, 1.5.1.21
   H + delta1-Piperideine-2-carboxylate + NADPH -> L-Pipecolate + NADP  (cytosol)
   Genes: unknown gene

Subsystem: Lysine degradation (L-pipecolate pathway)